One subsystem of S1SBMLmodel (Benjamin-Reyes-S/MitoCore-curation-workflow), a genome-scale metabolic model of Homo sapiens: 6 reactions and 10 genes.

- 2-Oxoglutarate + L-Valine <-> L-Glutamate + 3-Methyl-2-oxobutanoic acid in the mitochondrion. VALTAm L-Valine + 2-Oxoglutarate --> 3-Methyl-2-oxobutanoicacid + L-Glutamate (EC 2.6.1.42), encoded by BCAT2.
- NAD + CoA + 3-Methyl-2-oxobutanoic acid -> NADH + CO2 + 2-Methylpropanoyl-CoA in the mitochondrion. OIVD2m NAD+ + CoA + 3-Methyl-2-oxobutanoicacid -> NADH + CO2 + 2-Methylpropanoyl-CoA (EC 1.2.4.4, 2.3.1.168, 1.8.1.4), encoded by BCKDHA and BCKDHB and DBT and DLD.
- 2-Methylpropanoyl-CoA + Ubiquinone -> 2-Methylprop-2-enoyl-CoA + Ubiquinol in the mitochondrion. r0560 2-Methylpropanoyl-CoA + Q --> 2-Methylprop-2-enoyl-CoA + QH2 (EC 1.3.8.1), encoded by ACADS.
- H2O + 2-Methylprop-2-enoyl-CoA <-> (S)-3-Hydroxyisobutyryl-CoA in the mitochondrion. ECOAH12m 2-Methylprop-2-enoyl-CoA + H2O --> (S)-3-Hydroxyisobutyryl-CoA (EC 4.2.1.17), encoded by ECHS1.
- H2O + (S)-3-Hydroxyisobutyryl-CoA <-> H + CoA + 3-Hydroxy-2-methylpropanoate in the mitochondrion. 3HBCOAHLm (S)-3-Hydroxyisobutyryl-CoA + H2O --> CoA + (S)-3-Hydroxyisobutyrate (EC 3.2.1.4), encoded by HIBCH.
- NAD + 3-Hydroxy-2-methylpropanoate <-> H + NADH + 2-Methyl-3-oxopropanoate in the mitochondrion. HIBDm (S)-3-Hydroxyisobutyrate + NAD+ --> (S)-Methylmalonatesemialdehyde + NADH + H+ (EC 1.1.1.31, 1.1.1.35), encoded by HIBADH or HADH.

Genes: BCAT2, BCKDHA, BCKDHB, DBT, DLD, ACADS, ECHS1, HIBCH, HIBADH, HADH

Subsystem: Valine degradation